Cardiolipin Biosynthesis CL(i-12:0/a-13:0/i-20:0/24:0) (SMP0542284)

Organism: Bos taurus
Category: Metabolite Pathway / Metabolic
Propagated by homology from SMP0357296

Description:
Cardiolipin (CL) is an important component of the inner mitochondrial membrane where it constitutes about 20% of the total lipid composition. It is essential for the optimal function of numerous enzymes that are involved in mitochondrial energy metabolism (Wikipedia). Cardiolipin biosynthesis occurs mainly in the mitochondria, but there also exists an alternative synthesis route for CDP-diacylglycerol that takes place in the endoplasmic reticulum. This second route may supplement this pathway. All membrane-localized enzymes are coloured dark green in the image. First, dihydroxyacetone phosphate (or glycerone phosphate) from glycolysis is used by the cytosolic enzyme glycerol-3-phosphate dehydrogenase [NAD(+)] to synthesize sn-glycerol 3-phosphate. Second, the mitochondrial outer membrane enzyme glycerol-3-phosphate acyltransferase esterifies an acyl-group to the sn-1 position of sn-glycerol 3-phosphate to form 1-acyl-sn-glycerol 3-phosphate (lysophosphatidic acid or LPA). Third, the enzyme 1-acyl-sn-glycerol-3-phosphate acyltransferase converts LPA into phosphatidic acid (PA or 1,2-diacyl-sn-glycerol 3-phosphate) by esterifying an acyl-group to the sn-2 position of the glycerol backbone. PA is then transferred to the inner mitochondrial membrane to continue cardiolipin synthesis. Fourth, magnesium-dependent phosphatidate cytidylyltransferase catalyzes the conversion of PA into CDP-diacylglycerol. Fifth, CDP-diacylglycerol--glycerol-3-phosphate 3-phosphatidyltransferase synthesizes phosphatidylglycerophosphate (PGP). Sixth, phosphatidylglycerophosphatase and protein-tyrosine phosphatase dephosphorylates PGP to form phosphatidylglycerol (PG). Last, cardiolipin synthase catalyzes the synthesis of cardiolipin by transferring a phosphatidyl group from a second CDP-diacylglycerol to PG. It requires a divalent metal cation cofactor.

References:
PMID 16305752, PMID 16276094, PMID 19393038